Lysine metabolism in Clostridium botulinum B str Eklund 17B
Subsystem of AGORA2 Clostridium botulinum B str Eklund 17B, a genome-scale metabolic model of Clostridium botulinum B str Eklund 17B, version 2.01. It holds 18 reactions and 23 genes.

1. Lysine biosynthesis AAA pathway 2/AcetylCoA to Lysine (ACCOALYS2)
   N2-Acetyl-L-aminoadipyl-delta-phosphate + Nicotinamide adenine dinucleotide phosphate - reduced → N2-Acetyl-L-aminoadipate semialdehyde + Nicotinamide adenine dinucleotide phosphate + hydrogenphosphate  (cytosol)
   Genes: CB17B_RS11955 or WP_012424646.1

2. N2-(D-1-carboxylethyl)-L-lysine:NADP+ oxidoreductase (L-lysine-forming) (CELYSOR)
   Water + Lysopine + Nicotinamide adenine dinucleotide phosphate ⇌ proton + L-lysine + Nicotinamide adenine dinucleotide phosphate - reduced + Pyruvate  (cytosol)
   Genes: CB17B_RS17115 or WP_012424405.1

3. lysine decarboxylase (LYSDC), EC 4.1.1.18
   proton + L-lysine → 1,5-Diaminopentane + Carbon dioxide  (cytosol)
   Genes: CB17B_RS04910 or WP_012423322.1

4. Cadaverine aminotranferase (DAPAT)
   1,5-Diaminopentane + 2-Oxoglutarate → L-glutamate + Water + proton + Piperideine  (cytosol)

5. L,L-diaminopimelate aminotransferase (irreversible) (26DAPLLATi)
   L-glutamate + Water + proton + 2,3,4,5-Tetrahydrodipicolinate → LL-2,6-Diaminoheptanedioate + 2-Oxoglutarate  (cytosol)
   Genes: 508765.6.2411.peg or 508765.6.3276.peg

6. diaminopimelate epimerase (DAPE), EC 5.1.1.7
   LL-2,6-Diaminoheptanedioate ⇌ meso-2,6-Diaminoheptanedioate  (cytosol)
   Genes: 508765.6.2910.peg

7. diaminopimelate decarboxylase (DAPDC), EC 4.1.1.20
   meso-2,6-Diaminoheptanedioate + proton → Carbon dioxide + L-lysine  (cytosol)
   Genes: CB17B_RS15745 or WP_012425220.1

8. Acetyl-L,L-diaminopimelate aminotransferase (ACEDIPIT), EC 2.6.1.-
   2-Oxoglutarate + N6-Acetyl-LL-2,6-diaminoheptanedioate ⇌ N Acetyl L 2 amino 6 oxopimelate + L-glutamate  (cytosol)
   Genes: 508765.6.2783.peg or 508765.6.3218.peg

9. N6-(L-1,3-Dicarboxypropyl)-L-lysine:NAD+ oxidoreductase (SACCRPOR)
   Water + Nicotinamide adenine dinucleotide + L-saccharopinate(1-) ⇌ L-allysine + L-glutamate + proton + Nicotinamide adenine dinucleotide - reduced  (cytosol)
   Genes: WP_012424795.1

10. homocitrate synthase (HCITS), EC 2.3.3.14
   Acetyl-CoA + 2-Oxoglutarate + Water → Coenzyme A + proton + Homocitrate  (cytosol)
   Genes: WP_012425270.1 or CB17B_RS00625

11. Piperideine dehydrogenase (PPRDNDH), EC 1.5.1
   2 Water + Nicotinamide adenine dinucleotide + Piperideine → 5-Aminopentanoate + proton + Nicotinamide adenine dinucleotide - reduced  (cytosol)

12. 4-hydroxy-tetrahydrodipicolinate synthase (4HTHDS)
   L-Aspartate 4-semialdehyde + Pyruvate ⇌ 4-hydroxy-tetrahydrodipicolinate + Water + proton  (cytosol)
   Genes: 508765.6.2401.peg or 508765.6.3368.peg

13. 4-hydroxy-tetrahydrodipicolinate reductase (4HTHDR)
   4-hydroxy-tetrahydrodipicolinate + proton + Nicotinamide adenine dinucleotide - reduced ⇌ Water + Nicotinamide adenine dinucleotide + 2,3,4,5-Tetrahydrodipicolinate  (cytosol)
   Genes: 508765.6.2402.peg

14. D-2,6-Diaminohexanoic acid 5,6-aminomutase (DAHAM)
   D-lysine ⇌ 2,5-Diaminohexanoate  (cytosol)
   Genes: WP_012422868.1

15. 2,5-Diaminohexanoate:NADP+ oxidoreductase (deaminating) (DAHNTOR)
   2,5-Diaminohexanoate + Water + Nicotinamide adenine dinucleotide phosphate ⇌ 2-Amino-5-oxohexanoate + proton + Nicotinamide adenine dinucleotide phosphate - reduced + Ammonium  (cytosol)
   Genes: WP_012423440.1

16. 2,5-Diaminohexanoate:NAD+ oxidoreductase (deaminating) (DAHOR)
   2,5-Diaminohexanoate + Water + Nicotinamide adenine dinucleotide ⇌ 2-Amino-5-oxohexanoate + proton + Nicotinamide adenine dinucleotide - reduced + Ammonium  (cytosol)
   Genes: WP_012423440.1

17. N-acetyl-L,L-diaminopimelate deacetylase irreversible (DAPDAi)
   Water + N6-Acetyl-LL-2,6-diaminoheptanedioate → LL-2,6-Diaminoheptanedioate + Acetate  (cytosol)
   Genes: 508765.6.2343_17.peg

18. rxn01421 (r0396)
   2-oxoadipate(2-) + Nicotinamide adenine dinucleotide + Ammonium ⇌ 2-aminomuconate(2-) + Water + proton + Nicotinamide adenine dinucleotide - reduced  (cytosol)
   Genes: WP_012424460.1

Genes: 508765.6.2411.peg, 508765.6.3276.peg, 508765.6.2402.peg, 508765.6.2401.peg, 508765.6.3368.peg, CB17B_RS11955, WP_012424646.1, 508765.6.2783.peg, 508765.6.3218.peg, CB17B_RS17115, WP_012424405.1, WP_012422868.1, WP_012423440.1, 508765.6.2343_17.peg, CB17B_RS15745, WP_012425220.1, 508765.6.2910.peg, WP_012425270.1, CB17B_RS00625, CB17B_RS04910, WP_012423322.1, WP_012424795.1, WP_012424460.1